One subsystem of SRR9275136.asm1 (Gibbons-Lab/2021_microbiome_course_data), a genome-scale metabolic model of an organism or community that the file does not name: 30 reactions and 19 genes.
The model file names no subsystems; reactions are grouped by the subsystem or pathway that their identifiers have in BiGG, VMH, KEGG or MetaCyc, so a group may be only a fragment of its pathway.

reaction | equation | compartment | EC | gene rule | PMID
4-aminobutyrate transaminase | 4-Aminobutanoate + 2-Oxoglutarate -> L-Glutamate + Succinic semialdehyde | cytosol | 2.6.1.19 | k141_28_37 | -
N-acetylglutamate synthase | Acetyl-CoA + L-Glutamate -> N-Acetyl-L-glutamate + CoA + H+ | cytosol | 2.3.1.1 | k141_28_38 or k141_28_39 | -
Acetylglutamate kinase | N-Acetyl-L-glutamate + ATP -> N-Acetyl-L-glutamyl 5-phosphate + ADP | cytosol | 2.7.2.8 | k141_28_38 | -
N-acetyl-g-glutamyl-phosphate reductase | N-Acetyl-L-glutamate 5-semialdehyde + NADP+ + Phosphate <-> N-Acetyl-L-glutamyl 5-phosphate + H+ + NADPH | cytosol | 1.2.1.38 | k141_28_40 | -
Acetylornithine transaminase | N2-Acetyl-L-ornithine + 2-Oxoglutarate <-> N-Acetyl-L-glutamate 5-semialdehyde + L-Glutamate | cytosol | 2.6.1.11 | k141_28_37 | -
Glutamate 5-kinase | ATP + L-Glutamate -> ADP + L-Glutamate 5-phosphate | cytosol | 2.7.2.11 | k141_28_5 or k141_46_256 | -
Glutamate-5-semialdehyde dehydrogenase | L-Glutamate 5-phosphate + H+ + NADPH -> L-Glutamate 5-semialdehyde + NADP+ + Phosphate | cytosol | 1.2.1.41 | k141_28_5 | -
L-glutamate 5-semialdehyde dehydratase (spontaneous) | L-Glutamate 5-semialdehyde -> 1-Pyrroline-5-carboxylate + H2O + H+ | cytosol | - | none (spontaneous) | -
Pyrroline-5-carboxylate reductase | 1-Pyrroline-5-carboxylate + 2 H+ + NADPH -> NADP+ + L-Proline | cytosol | 1.5.1.2 | k141_47_382 | -
Pyrroline-5-carboxylate reductase(nadh) | 1-Pyrroline-5-carboxylate + 2 H+ + NADH -> NAD+ + L-Proline | cytosol | 1.5.1.2, 1.5.99.8 | k141_47_382 | -
Ornithine transaminase | 2-Oxoglutarate + Ornithine <-> L-Glutamate 5-semialdehyde + L-Glutamate | cytosol | 2.6.1.13 | k141_28_37 | -
Glutamate 5 semialdehyde dehydrogenase | L-Glutamate 5-phosphate + H+ + NADH -> L-Glutamate 5-semialdehyde + NAD+ + Phosphate | cytosol | 1.2.1.41 | k141_28_5 | -
Succinate-semialdehyde dehydrogenase (NAD) | H2O + NAD+ + Succinic semialdehyde -> 2 H+ + NADH + Succinate | cytosol | 1.2.1.16, 1.2.1.24 | k141_47_66 | -
Succinate-semialdehyde dehydrogenase (NADP) | H2O + NADP+ + Succinic semialdehyde -> 2 H+ + NADPH + Succinate | cytosol | 1.2.1.16, 1.2.1.79 | k141_47_66 | -
Acetylornithine deacetylase | N2-Acetyl-L-ornithine + H2O -> Acetate + Ornithine | cytosol | 3.5.1.14, 3.5.1.16 | k141_28_39 or k141_36_26 | -
Ornithine carbamoyltransferase | Carbamoyl phosphate + Ornithine <-> L-Citrulline + H+ + Phosphate | cytosol | 2.1.3.3 | k141_28_36 | -
Argininosuccinate synthase | L-Aspartate + ATP + L-Citrulline -> AMP + N(omega)-(L-Arginino)succinate + H+ + Diphosphate | cytosol | 6.3.4.5 | k141_28_33 or k141_28_34 | -
Argininosuccinate lyase | N(omega)-(L-Arginino)succinate <-> L-Arginine + Fumarate | cytosol | 4.3.2.1 | k141_28_33 or k141_47_322 | -
L Arginine pyruvate transaminase | L-Arginine + Pyruvate <-> 2-Oxoarginine + L-Alanine | cytosol | 2.6.1.84 | k141_46_257 | -
Adenosylmethionine decarboxylase | S-Adenosyl-L-methionine + H+ -> S-Adenosylmethioninamine + CO2 | cytosol | 4.1.1.50 | - | -
Spermidine synthase | S-Adenosylmethioninamine + Putrescine -> 5-Methylthioadenosine + H+ + Spermidine | cytosol | 2.5.1.16 | - | -
Methylthioadenosine nucleosidase | 5-Methylthioadenosine + H2O -> 5-Methylthio-D-ribose + Adenine | cytosol | 3.2.2.16, 3.2.2.9 | k141_47_23 | -
5-methylthioribose kinase | 5-Methylthio-D-ribose + ATP -> 5-Methylthio-5-deoxy-D-ribose 1-phosphate + ADP + H+ | cytosol | 2.7.1.100 | - | -
5-methylthioribose-1-phosphate isomerase | 5-Methylthio-5-deoxy-D-ribose 1-phosphate <-> 5-Methylthio-5-deoxy-D-ribulose 1-phosphate | cytosol | 5.3.1.23 | - | -
5-Methylthio-5-deoxy-D-ribulose 1-phosphate dehydratase | 5-Methylthio-5-deoxy-D-ribulose 1-phosphate -> 2,3-diketo-5-methylthio-1-phosphopentane + H2O | cytosol | 4.2.1.109 | - | -
Carbamoyl-phosphate synthase (glutamine-hydrolysing) | 2 ATP + L-Glutamine + H2O + Bicarbonate -> 2 ADP + Carbamoyl phosphate + L-Glutamate + 2 H+ + Phosphate | cytosol | 6.3.5.5 | k141_47_302 or k141_47_303 or k141_47_611 or (k141_46_225 and k141_47_303) or (k141_47_302 and k141_47_303) | -
L erythro 4 Hydroxyglutamate2 oxoglutarate aminotransferase | 2-Oxoglutarate + L erythro 4 Hydroxyglutamate -> 4 Hydroxy 2 oxoglutarate + L-Glutamate | cytosol | 2.6.1.23 | k141_46_257 | -
L hydroxyproline reductase  NADP | L 1 Pyrroline 3 hydroxy 5 carboxylate + 2 H+ + NADPH <-> Trans 4 Hydroxy L proline + NADP+ | cytosol | 1.5.1.12, 1.5.1.2 | k141_47_382 | -
Trans-4-Hydroxy-L-proline:NAD+ 5-oxidoreductase Arginine and proline metabolism EC:1.5.1.2 | Trans 4 Hydroxy L proline + NAD+ <-> L 1 Pyrroline 3 hydroxy 5 carboxylate + 2 H+ + NADH | cytosol | 1.5.1.12, 1.5.1.2 | k141_47_382 | -
PY5CDHE | L 1 Pyrroline 3 hydroxy 5 carboxylate + 2 H2O + NADP+ -> L erythro 4 Hydroxyglutamate + H+ + NADPH | cytosol | - | - | -

Genes: k141_28_37, k141_28_38, k141_28_39, k141_36_26, k141_28_40, k141_28_33, k141_47_322, k141_28_34, k141_46_257, k141_47_302, k141_47_303, k141_47_611, k141_46_225, k141_28_5, k141_46_256, k141_47_382, k141_47_23, k141_28_36, k141_47_66

Subsystem: Arginine and proline metabolism